2-Oxocarboxylic acid metabolism - Nanorana parkeri (Xizang Plateau frog)
KEGG pathway npr01210
Organism: Nanorana parkeri (Xizang Plateau frog) (Eukaryotes > Animals > Amphibians > Anura)
Projected from a reference pathway through KEGG orthologs, so not all of it need apply to this organism.
Class: Pathway map

Citrate cycle, first carbon oxidation, oxaloacetate => 2-oxoglutarate (module M00010, complete in this genome):
(1) Oxaloacetate + Acetyl-CoA => Citrate. Citrate + CoA <=> Acetyl-CoA + H2O + Oxaloacetate (R00351, EC 2.3.3.1). Catalysed by citrate synthase: CS (108801959).
(2) Citrate => Isocitrate. Citrate <=> cis-Aconitate + H2O (R01325, EC 4.2.1.3). Catalysed by aconitate hydratase: ACO1 (108785412), ACO2 (108796474). Then: Isocitrate <=> cis-Aconitate + H2O (R01900, EC 4.2.1.3). Catalysed by aconitate hydratase: ACO1, ACO2. Alternatively: Citrate <=> Isocitrate (R01324, EC 4.2.1.3). Catalysed by aconitate hydratase: ACO1, ACO2.
(3) Isocitrate => 2-Oxoglutarate. Isocitrate + NADP+ <=> Oxalosuccinate + NADPH + H+ (R01899, EC 1.1.1.42). Catalysed by isocitrate dehydrogenase: IDH1 (108790198), IDH2 (108799890). Then: Oxalosuccinate <=> 2-Oxoglutarate + CO2 (R00268, EC 1.1.1.42). Catalysed by isocitrate dehydrogenase: IDH1, IDH2. Alternatively: Isocitrate + NADP+ <=> 2-Oxoglutarate + CO2 + NADPH + H+ (R00267, EC 1.1.1.42). Catalysed by isocitrate dehydrogenase: IDH1, IDH2. Alternatively: Isocitrate + NAD+ <=> 2-Oxoglutarate + CO2 + NADH + H+ (R00709, EC 1.1.1.41). Catalysed by isocitrate dehydrogenase (NAD+): IDH3A (108784060), IDH3G (108801780), IDH3B (108802712).

Further reactions:
  3-Methyl-2-oxobutanoic acid <=> L-Valine. L-Valine + 2-Oxoglutarate <=> 3-Methyl-2-oxobutanoic acid + L-Glutamate (R01214, EC 2.6.1.42). Catalysed by branched-chain amino acid aminotransferase: 108794945, BCAT1 (108797552).
  (S)-3-Methyl-2-oxopentanoic acid <=> L-Isoleucine. L-Isoleucine + 2-Oxoglutarate <=> (S)-3-Methyl-2-oxopentanoic acid + L-Glutamate (R02199, EC 2.6.1.42). Catalysed by branched-chain amino acid aminotransferase: 108794945, BCAT1.
  L-Glutamate => N-Acetyl-L-glutamate. Acetyl-CoA + L-Glutamate <=> CoA + N-Acetyl-L-glutamate (R00259, EC 2.3.1.1). Catalysed by N-acetylglutamate synthase: NAGS (108801867).
  N-Acetylornithine => L-Ornithine. N-Acetylornithine + H2O <=> Acetate + L-Ornithine (R00669, EC 3.5.1.14). Catalysed by aminoacylase: 108793445.
  2-Oxoglutarate <=> L-Glutamate. L-Alanine + 2-Oxoglutarate <=> Pyruvate + L-Glutamate (R00258, EC 2.6.1.2). Catalysed by alanine transaminase: 108791978, 108791983, GPT2 (108798278).
  Links 2-Oxoglutarate + L-Phenylalanine and L-Glutamate + Phenylpyruvate. L-Phenylalanine + 2-Oxoglutarate <=> Phenylpyruvate + L-Glutamate (R00694, EC 2.6.1.1). Catalysed by aspartate aminotransferase, cytoplasmic: GOT1 (108788250), 108802063.
  Links 2-Oxoglutarate + L-Tyrosine and L-Glutamate + 3-(4-Hydroxyphenyl)pyruvate. L-Tyrosine + 2-Oxoglutarate <=> 3-(4-Hydroxyphenyl)pyruvate + L-Glutamate (R00734, EC 2.6.1.1). Catalysed by aspartate aminotransferase, cytoplasmic: GOT1, 108802063.
  2-Oxoglutarate => Succinyl-CoA. 2-Oxoglutarate + CoA + NAD+ <=> Succinyl-CoA + CO2 + NADH + H+ (R08549, EC 1.2.1.105). Catalysed by 2-oxoglutarate dehydrogenase E1 component: OGDH (108785603), OGDHL (108788619); dihydrolipoyl dehydrogenase: 108803439; 2-oxoglutarate dehydrogenase E2 component (dihydrolipoamide succinyltransferase): DLST (108802998).
  2-Oxoadipate => Glutaryl-CoA. 2-Oxoadipate + CoA + NAD+ <=> Glutaryl-CoA + CO2 + NADH + H+ (R01933, EC 1.2.1.-). Catalysed by dihydrolipoyl dehydrogenase: 108803439; 2-oxoglutarate dehydrogenase E2 component (dihydrolipoamide succinyltransferase): DLST; 2-oxoadipate dehydrogenase E1 component: DHTKD1 (108784821).
  2-Oxoadipate <=> L-2-Aminoadipate. L-2-Aminoadipate + 2-Oxoglutarate <=> 2-Oxoadipate + L-Glutamate (R01939, EC 2.6.1.39). Catalysed by kynurenine/2-aminoadipate aminotransferase: AADAT (108789894).
  Pyruvate => Acetyl-CoA. Pyruvate + CoA + NAD+ <=> Acetyl-CoA + CO2 + NADH + H+ (R00209, EC 1.2.1.104). Catalysed by pyruvate dehydrogenase E1 component subunit alpha: PDHA1 (108785714); pyruvate dehydrogenase E1 component subunit beta: PDHB (108791866); dihydrolipoyl dehydrogenase: 108803439; pyruvate dehydrogenase E2 component (dihydrolipoyllysine-residue acetyltransferase): DLAT (108795002).
  3-Methyl-2-oxobutanoic acid => 2-Methylpropanoyl-CoA. 3-Methyl-2-oxobutanoic acid + CoA + NAD+ <=> 2-Methylpropanoyl-CoA + CO2 + NADH + H+ (R01210, EC 1.2.1.25). Catalysed by 2-oxoisovalerate dehydrogenase E1 component subunit alpha: BCKDHA (108786664); 2-oxoisovalerate dehydrogenase E1 component subunit beta: BCKDHB (108783998); dihydrolipoyl dehydrogenase: 108803439; 2-oxoisovalerate dehydrogenase E2 component (dihydrolipoyl transacylase): DBT (108791463).
  2-Oxobutanoate <=> (S)-2-Aminobutanoate. (S)-2-Aminobutanoate + 2-Oxoglutarate <=> 2-Oxobutanoate + L-Glutamate (R10991, EC 2.6.1.42). Catalysed by branched-chain amino acid aminotransferase: 108794945, BCAT1.
  2-Oxobutanoate <=> (S)-2-Aminobutanoate. L-Alanine + 2-Oxobutanoate <=> Pyruvate + (S)-2-Aminobutanoate (R10992, EC 2.6.1.44). Catalysed by alanine-glyoxylate transaminase / (R)-3-amino-2-methylpropionate-pyruvate transaminase: AGXT2 (108792653).
  (S)-3-Methyl-2-oxopentanoic acid => (S)-2-Methylbutanoyl-CoA. (S)-3-Methyl-2-oxopentanoic acid + CoA + NAD+ <=> (S)-2-Methylbutanoyl-CoA + CO2 + NADH + H+ (R03171, EC 1.2.1.25). Catalysed by 2-oxoisovalerate dehydrogenase E1 component subunit alpha: BCKDHA; 2-oxoisovalerate dehydrogenase E1 component subunit beta: BCKDHB; dihydrolipoyl dehydrogenase: 108803439; 2-oxoisovalerate dehydrogenase E2 component (dihydrolipoyl transacylase): DBT.
  Oxaloacetate <=> L-Aspartate. L-Aspartate + 2-Oxoglutarate <=> Oxaloacetate + L-Glutamate (R00355, EC 2.6.1.1). Catalysed by aspartate aminotransferase, cytoplasmic: GOT1, 108802063.
  4-Methyl-2-oxopentanoate <=> L-Leucine. L-Leucine + 2-Oxoglutarate <=> 4-Methyl-2-oxopentanoate + L-Glutamate (R01090, EC 2.6.1.42). Catalysed by branched-chain amino acid aminotransferase: 108794945, BCAT1.
  4-Methyl-2-oxopentanoate => 3-Methylbutanoyl-CoA. 4-Methyl-2-oxopentanoate + CoA + NAD+ <=> 3-Methylbutanoyl-CoA + CO2 + NADH + H+ (R01651, EC 1.2.1.25). Catalysed by 2-oxoisovalerate dehydrogenase E1 component subunit alpha: BCKDHA; 2-oxoisovalerate dehydrogenase E1 component subunit beta: BCKDHB; dihydrolipoyl dehydrogenase: 108803439; 2-oxoisovalerate dehydrogenase E2 component (dihydrolipoyl transacylase): DBT.
  L-Alanine <=> Pyruvate. L-Alanine + Glyoxylate <=> Pyruvate + Glycine (R00369, EC 2.6.1.44). Catalysed by alanine-glyoxylate transaminase / (R)-3-amino-2-methylpropionate-pyruvate transaminase: AGXT2; alanine-glyoxylate transaminase / serine-glyoxylate transaminase / serine-pyruvate transaminase: AGXT (108796432).
  Links 2-Oxo-5-methylthiopentanoic acid and Homomethionine. 2-Oxo-5-methylthiopentanoic acid + L-Amino acid <=> Homomethionine + 2-Oxo acid (R08622, EC 2.6.1.-). Catalysed by branched-chain amino acid aminotransferase: 108794945, BCAT1.
  Links 2-Oxo-6-methylthiohexanoic acid and Dihomomethionine. 2-Oxo-6-methylthiohexanoic acid + L-Amino acid <=> Dihomomethionine + 2-Oxo acid (R08626, EC 2.6.1.-). Catalysed by branched-chain amino acid aminotransferase: 108794945, BCAT1.

Modules complete in this genome:
  Lysine degradation, lysine => saccharopine => acetoacetyl-CoA (M00032)
  Citrate cycle, first carbon oxidation, oxaloacetate => 2-oxoglutarate (M00010)
  Citrate cycle, second carbon oxidation, 2-oxoglutarate => oxaloacetate (M00011)
  Pyruvate oxidation, pyruvate => acetyl-CoA (M00307)
